Lactobacillus rhamnosus DSM 14870 (Tjmoutinho/Lactobacillus): Atrazine degradation
Organism: Lacticaseibacillus rhamnosus
4 reactions and 2 genes.
The model file names no subsystems; reactions are grouped by the subsystem or pathway that their identifiers have in BiGG, VMH, KEGG or MetaCyc, so a group may be only a fragment of its pathway.

- H2O + H+ + Cyromazine <=> NH3 + N-Cyclopropylammeline in the cytosol. rxn04779 (EC 3.5.4.-), encoded by 1380361_._3_._peg_._215.
- H2O + H+ + N-Cyclopropylammeline <=> NH3 + N-Cyclopropylammelide in the cytosol. rxn04780 (EC 3.5.4.-), encoded by 1380361_._3_._peg_._215.
- H2O + H+ + N-Cyclopropylammelide <=> Cyanuric acid + Cyclopropylamine in the cytosol. rxn04781 (EC 3.5.4.-), encoded by 1380361_._3_._peg_._215.
- H2O + Biuret <=> NH3 + Allophanate in the cytosol. biuret amidohydrolase (EC 3.5.1.84), encoded by 1380361_._3_._peg_._44.

Genes: 1380361_._3_._peg_._215, 1380361_._3_._peg_._44